Path2Models BMID000000142055: Glycerolipid metabolism
Organism: Pseudomonas denitrificans ATCC 13867
7 reactions and 9 genes.
The model assigns no subsystems; reactions are grouped by the KEGG pathway of their KEGG reaction, so a group may be only a fragment of its pathway. Arrows are two-way because the pipeline did not curate directions.

1. ATP:(R)-glycerate 3-phosphotransferase, EC 2.7.1.31
   H(+) + 3-phospho-D-glycerate + ADP <-> D-glycerate + ATP  (intracellular)
   Genes: H681_07325

2. acyl-CoA:1-acyl-sn-glycerol-3-phosphate 2-O-acyltransferase, EC 2.3.1.51
   a 1,2-diacylglycerol-3-phosphate + CoA <-> 1-acyl-sn-glycerol 3-phosphate + acyl-CoA  (intracellular)
   Genes: H681_00180 or H681_07970 or H681_20445

3. acyl-CoA:sn-glycerol-3-phosphate 1-O-acyltransferase, EC 2.3.1.15
   CoA + 1-acyl-sn-glycerol 3-phosphate <-> acyl-CoA + sn-glycerol 3-phosphate(2-)  (intracellular)
   Genes: H681_02435 or H681_07455 or H681_16055

4. ATP:glycerol 3-phosphotransferase, EC 2.7.1.30
   H(+) + sn-glycerol 3-phosphate(2-) + ADP <-> ATP + alditol  (intracellular)
   Genes: H681_07085

5. sn-glycerol-3-phosphate phosphohydrolase, EC 3.1.3.21
   H2O + sn-glycerol 3-phosphate(2-) <-> alditol + phosphate  (intracellular)
   Genes: H681_07085

6. ATP:1,2-diacylglycerol 3-phosphotransferase, EC 2.7.1.107
   H(+) + a 1,2-diacylglycerol-3-phosphate + ADP <-> ATP + 1,2-diacyl-sn-glycerol  (intracellular)
   Genes: H681_07795

7. 1,2-diacyl-sn-glycerol 3-phosphate phosphohydrolase, EC 3.1.3.4, 3.1.3.81
   1,2-diacyl-sn-glycerol + phosphate <-> a 1,2-diacylglycerol-3-phosphate + H2O  (intracellular)
   Genes: H681_07795

Genes: H681_07325, H681_00180, H681_07970, H681_20445, H681_02435, H681_07455, H681_16055, H681_07085, H681_07795